Reactions with no subsystem in Homo sapiens (part 2 of 4)
Subsystem of ecModel (SysBioChalmers/EnzymeConstrained_humanModels), a genome-scale metabolic model of Homo sapiens. It holds 1941 reactions and 1941 genes.

492. prot_P18669_exchange
   -> prot_P18669  (extracellular)
   Genes: PGAM1

493. prot_P18827_exchange
   -> prot_P18827  (extracellular)
   Genes: SDC1

494. prot_P18859_exchange
   -> prot_P18859  (extracellular)
   Genes: ATP5PF

495. prot_P19174_exchange
   -> prot_P19174  (extracellular)
   Genes: PLCG1

496. prot_P19367_exchange
   -> prot_P19367  (extracellular)
   Genes: HK1

497. prot_P19387_exchange
   -> prot_P19387  (extracellular)
   Genes: POLR2C

498. prot_P19388_exchange
   -> prot_P19388  (extracellular)
   Genes: POLR2E

499. prot_P19404_exchange
   -> prot_P19404  (extracellular)
   Genes: NDUFV2

500. prot_P19440_exchange
   -> prot_P19440  (extracellular)
   Genes: GGT1

501. prot_P19525_exchange
   -> prot_P19525  (extracellular)
   Genes: EIF2AK2

502. prot_P19623_exchange
   -> prot_P19623  (extracellular)
   Genes: SRM

503. prot_P19784_exchange
   -> prot_P19784  (extracellular)
   Genes: CSNK2A2

504. prot_P19801_exchange
   -> prot_P19801  (extracellular)
   Genes: AOC1

505. prot_P19971_exchange
   -> prot_P19971  (extracellular)
   Genes: TYMP

506. prot_P20020_exchange
   -> prot_P20020  (extracellular)
   Genes: ATP2B1

507. prot_P20594_exchange
   -> prot_P20594  (extracellular)
   Genes: NPR2

508. prot_P20674_exchange
   -> prot_P20674  (extracellular)
   Genes: COX5A

509. prot_P20711_exchange
   -> prot_P20711  (extracellular)
   Genes: DDC

510. prot_P20839_exchange
   -> prot_P20839  (extracellular)
   Genes: IMPDH1

511. prot_P20933_exchange
   -> prot_P20933  (extracellular)
   Genes: AGA

512. prot_P21127_exchange
   -> prot_P21127  (extracellular)
   Genes: CDK11B

513. prot_P21266_exchange
   -> prot_P21266  (extracellular)
   Genes: GSTM3

514. prot_P21281_exchange
   -> prot_P21281  (extracellular)
   Genes: ATP6V1B2

515. prot_P21283_exchange
   -> prot_P21283  (extracellular)
   Genes: ATP6V1C1

516. prot_P21399_exchange
   -> prot_P21399  (extracellular)
   Genes: ACO1

517. prot_P21549_exchange
   -> prot_P21549  (extracellular)
   Genes: AGXT

518. prot_P21589_exchange
   -> prot_P21589  (extracellular)
   Genes: NT5E

519. prot_P21673_exchange
   -> prot_P21673  (extracellular)
   Genes: SAT1

520. prot_P21675_exchange
   -> prot_P21675  (extracellular)
   Genes: TAF1

521. prot_P21860_exchange
   -> prot_P21860  (extracellular)
   Genes: ERBB3

522. prot_P21912_exchange
   -> prot_P21912  (extracellular)
   Genes: SDHB

523. prot_P21953_exchange
   -> prot_P21953  (extracellular)
   Genes: BCKDHB

524. prot_P21964_exchange
   -> prot_P21964  (extracellular)
   Genes: COMT

525. prot_P22033_exchange
   -> prot_P22033  (extracellular)
   Genes: MMUT

526. prot_P22083_exchange
   -> prot_P22083  (extracellular)
   Genes: FUT4

527. prot_P22102_exchange
   -> prot_P22102  (extracellular)
   Genes: GART

528. prot_P22234_exchange
   -> prot_P22234  (extracellular)
   Genes: PAICS

529. prot_P22304_exchange
   -> prot_P22304  (extracellular)
   Genes: IDS

530. prot_P22307_exchange
   -> prot_P22307  (extracellular)
   Genes: SCP2

531. prot_P22309_exchange
   -> prot_P22309  (extracellular)
   Genes: UGT1A1

532. prot_P22392_exchange
   -> prot_P22392  (extracellular)
   Genes: NME2

533. prot_P22413_exchange
   -> prot_P22413  (extracellular)
   Genes: ENPP1

534. prot_P22455_exchange
   -> prot_P22455  (extracellular)
   Genes: FGFR4

535. prot_P22607_exchange
   -> prot_P22607  (extracellular)
   Genes: FGFR3

536. prot_P22680_exchange
   -> prot_P22680  (extracellular)
   Genes: CYP7A1

537. prot_P22694_exchange
   -> prot_P22694  (extracellular)
   Genes: PRKACB

538. prot_P22695_exchange
   -> prot_P22695  (extracellular)
   Genes: UQCRC2

539. prot_P22830_exchange
   -> prot_P22830  (extracellular)
   Genes: FECH

540. prot_P23141_exchange
   -> prot_P23141  (extracellular)
   Genes: CES1

541. prot_P23368_exchange
   -> prot_P23368  (extracellular)
   Genes: ME2

542. prot_P23378_exchange
   -> prot_P23378  (extracellular)
   Genes: GLDC

543. prot_P23381_exchange
   -> prot_P23381  (extracellular)
   Genes: WARS1

544. prot_P23434_exchange
   -> prot_P23434  (extracellular)
   Genes: GCSH

545. prot_P23443_exchange
   -> prot_P23443  (extracellular)
   Genes: RPS6KB1

546. prot_P23458_exchange
   -> prot_P23458  (extracellular)
   Genes: JAK1

547. prot_P23470_exchange
   -> prot_P23470  (extracellular)
   Genes: PTPRG

548. prot_P23526_exchange
   -> prot_P23526  (extracellular)
   Genes: AHCY

549. prot_P23634_exchange
   -> prot_P23634  (extracellular)
   Genes: ATP2B4

550. prot_P23677_exchange
   -> prot_P23677  (extracellular)
   Genes: ITPKA

551. prot_P23743_exchange
   -> prot_P23743  (extracellular)
   Genes: DGKA

552. prot_P23786_exchange
   -> prot_P23786  (extracellular)
   Genes: CPT2

553. prot_P23919_exchange
   -> prot_P23919  (extracellular)
   Genes: DTYMK

554. prot_P23921_exchange
   -> prot_P23921  (extracellular)
   Genes: RRM1

555. prot_P24298_exchange
   -> prot_P24298  (extracellular)
   Genes: GPT

556. prot_P24310_exchange
   -> prot_P24310  (extracellular)
   Genes: COX7A1

557. prot_P24311_exchange
   -> prot_P24311  (extracellular)
   Genes: COX7B

558. prot_P24539_exchange
   -> prot_P24539  (extracellular)
   Genes: ATP5PB

559. prot_P24557_exchange
   -> prot_P24557  (extracellular)
   Genes: TBXAS1

560. prot_P24666_exchange
   -> prot_P24666  (extracellular)
   Genes: ACP1

561. prot_P24752_exchange
   -> prot_P24752  (extracellular)
   Genes: ACAT1

562. prot_P24928_exchange
   -> prot_P24928  (extracellular)
   Genes: ENSG00000181222

563. prot_P24941_exchange
   -> prot_P24941  (extracellular)
   Genes: CDK2

564. prot_P25325_exchange
   -> prot_P25325  (extracellular)
   Genes: MPST

565. prot_P25445_exchange
   -> prot_P25445  (extracellular)
   Genes: FAS

566. prot_P25705_exchange
   -> prot_P25705  (extracellular)
   Genes: ATP5F1A

567. prot_P26045_exchange
   -> prot_P26045  (extracellular)
   Genes: PTPN3

568. prot_P26358_exchange
   -> prot_P26358  (extracellular)
   Genes: DNMT1

569. prot_P26440_exchange
   -> prot_P26440  (extracellular)
   Genes: IVD

570. prot_P26572_exchange
   -> prot_P26572  (extracellular)
   Genes: MGAT1

571. prot_P26639_exchange
   -> prot_P26639  (extracellular)
   Genes: TARS1

572. prot_P26640_exchange
   -> prot_P26640  (extracellular)
   Genes: VARS1

573. prot_P27037_exchange
   -> prot_P27037  (extracellular)
   Genes: ACVR2A

574. prot_P27144_exchange
   -> prot_P27144  (extracellular)
   Genes: AK4

575. prot_P27338_exchange
   -> prot_P27338  (extracellular)
   Genes: MAOB

576. prot_P27361_exchange
   -> prot_P27361  (extracellular)
   Genes: MAPK3

577. prot_P27448_exchange
   -> prot_P27448  (extracellular)
   Genes: MARK3

578. prot_P27449_exchange
   -> prot_P27449  (extracellular)
   Genes: ATP6V0C

579. prot_P27469_exchange
   -> prot_P27469  (extracellular)
   Genes: G0S2

580. prot_P27544_exchange
   -> prot_P27544  (extracellular)
   Genes: CERS1

581. prot_P27707_exchange
   -> prot_P27707  (extracellular)
   Genes: DCK

582. prot_P27708_exchange
   -> prot_P27708  (extracellular)
   Genes: CAD

583. prot_P27815_exchange
   -> prot_P27815  (extracellular)
   Genes: PDE4A

584. prot_P27986_exchange
   -> prot_P27986  (extracellular)
   Genes: PIK3R1

585. prot_P28161_exchange
   -> prot_P28161  (extracellular)
   Genes: GSTM2

586. prot_P28329_exchange
   -> prot_P28329  (extracellular)
   Genes: CHAT

587. prot_P28330_exchange
   -> prot_P28330  (extracellular)
   Genes: ACADL

588. prot_P28331_exchange
   -> prot_P28331  (extracellular)
   Genes: NDUFS1

589. prot_P28340_exchange
   -> prot_P28340  (extracellular)
   Genes: POLD1

590. prot_P28482_exchange
   -> prot_P28482  (extracellular)
   Genes: MAPK1

591. prot_P28562_exchange
   -> prot_P28562  (extracellular)
   Genes: DUSP1

592. prot_P28827_exchange
   -> prot_P28827  (extracellular)
   Genes: PTPRM

593. prot_P28838_exchange
   -> prot_P28838  (extracellular)
   Genes: LAP3

594. prot_P28845_exchange
   -> prot_P28845  (extracellular)
   Genes: HSD11B1

595. prot_P29074_exchange
   -> prot_P29074  (extracellular)
   Genes: PTPN4

596. prot_P29218_exchange
   -> prot_P29218  (extracellular)
   Genes: IMPA1

597. prot_P29317_exchange
   -> prot_P29317  (extracellular)
   Genes: EPHA2

598. prot_P29323_exchange
   -> prot_P29323  (extracellular)
   Genes: EPHB2

599. prot_P29401_exchange
   -> prot_P29401  (extracellular)
   Genes: TKT

600. prot_P29597_exchange
   -> prot_P29597  (extracellular)
   Genes: TYK2

601. prot_P30038_exchange
   -> prot_P30038  (extracellular)
   Genes: ALDH4A1

602. prot_P30041_exchange
   -> prot_P30041  (extracellular)
   Genes: PRDX6

603. prot_P30043_exchange
   -> prot_P30043  (extracellular)
   Genes: BLVRB

604. prot_P30044_exchange
   -> prot_P30044  (extracellular)
   Genes: PRDX5

605. prot_P30048_exchange
   -> prot_P30048  (extracellular)
   Genes: PRDX3

606. prot_P30049_exchange
   -> prot_P30049  (extracellular)
   Genes: ATP5F1D

607. prot_P30084_exchange
   -> prot_P30084  (extracellular)
   Genes: ECHS1

608. prot_P30085_exchange
   -> prot_P30085  (extracellular)
   Genes: CMPK1

609. prot_P30153_exchange
   -> prot_P30153  (extracellular)
   Genes: PPP2R1A

610. prot_P30154_exchange
   -> prot_P30154  (extracellular)
   Genes: PPP2R1B

611. prot_P30291_exchange
   -> prot_P30291  (extracellular)
   Genes: WEE1

612. prot_P30304_exchange
   -> prot_P30304  (extracellular)
   Genes: CDC25A

613. prot_P30305_exchange
   -> prot_P30305  (extracellular)
   Genes: CDC25B

614. prot_P30307_exchange
   -> prot_P30307  (extracellular)
   Genes: CDC25C

615. prot_P30519_exchange
   -> prot_P30519  (extracellular)
   Genes: HMOX2

616. prot_P30520_exchange
   -> prot_P30520  (extracellular)
   Genes: ADSS2

617. prot_P30530_exchange
   -> prot_P30530  (extracellular)
   Genes: AXL

618. prot_P30566_exchange
   -> prot_P30566  (extracellular)
   Genes: ADSL

619. prot_P30793_exchange
   -> prot_P30793  (extracellular)
   Genes: GCH1

620. prot_P30837_exchange
   -> prot_P30837  (extracellular)
   Genes: ALDH1B1

621. prot_P30876_exchange
   -> prot_P30876  (extracellular)
   Genes: POLR2B

622. prot_P31040_exchange
   -> prot_P31040  (extracellular)
   Genes: SDHA

623. prot_P31153_exchange
   -> prot_P31153  (extracellular)
   Genes: MAT2A

624. prot_P31213_exchange
   -> prot_P31213  (extracellular)
   Genes: SRD5A2

625. prot_P31321_exchange
   -> prot_P31321  (extracellular)
   Genes: PRKAR1B

626. prot_P31323_exchange
   -> prot_P31323  (extracellular)
   Genes: PRKAR2B

627. prot_P31327_exchange
   -> prot_P31327  (extracellular)
   Genes: CPS1

628. prot_P31350_exchange
   -> prot_P31350  (extracellular)
   Genes: RRM2

629. prot_P31512_exchange
   -> prot_P31512  (extracellular)
   Genes: FMO4

630. prot_P31749_exchange
   -> prot_P31749  (extracellular)
   Genes: AKT1

631. prot_P31751_exchange
   -> prot_P31751  (extracellular)
   Genes: AKT2

632. prot_P31930_exchange
   -> prot_P31930  (extracellular)
   Genes: UQCRC1

633. prot_P31937_exchange
   -> prot_P31937  (extracellular)
   Genes: HIBADH

634. prot_P31939_exchange
   -> prot_P31939  (extracellular)
   Genes: ATIC

635. prot_P32019_exchange
   -> prot_P32019  (extracellular)
   Genes: INPP5B

636. prot_P32119_exchange
   -> prot_P32119  (extracellular)
   Genes: PRDX2

637. prot_P32189_exchange
   -> prot_P32189  (extracellular)
   Genes: GK

638. prot_P32321_exchange
   -> prot_P32321  (extracellular)
   Genes: DCTD

639. prot_P32322_exchange
   -> prot_P32322  (extracellular)
   Genes: PYCR1

640. prot_P32929_exchange
   -> prot_P32929  (extracellular)
   Genes: CTH

641. prot_P33121_exchange
   -> prot_P33121  (extracellular)
   Genes: ACSL1

642. prot_P33316_exchange
   -> prot_P33316  (extracellular)
   Genes: DUT

643. prot_P33908_exchange
   -> prot_P33908  (extracellular)
   Genes: MAN1A1

644. prot_P33981_exchange
   -> prot_P33981  (extracellular)
   Genes: TTK

645. prot_P34059_exchange
   -> prot_P34059  (extracellular)
   Genes: GALNS

646. prot_P34896_exchange
   -> prot_P34896  (extracellular)
   Genes: SHMT1

647. prot_P34897_exchange
   -> prot_P34897  (extracellular)
   Genes: SHMT2

648. prot_P34925_exchange
   -> prot_P34925  (extracellular)
   Genes: RYK

649. prot_P34949_exchange
   -> prot_P34949  (extracellular)
   Genes: MPI

650. prot_P35219_exchange
   -> prot_P35219  (extracellular)
   Genes: CA8

651. prot_P35269_exchange
   -> prot_P35269  (extracellular)
   Genes: GTF2F1

652. prot_P35270_exchange
   -> prot_P35270  (extracellular)
   Genes: SPR

653. prot_P35354_exchange
   -> prot_P35354  (extracellular)
   Genes: PTGS2

654. prot_P35475_exchange
   -> prot_P35475  (extracellular)
   Genes: IDUA

655. prot_P35520_exchange
   -> prot_P35520  (extracellular)
   Genes: CBS

656. prot_P35573_exchange
   -> prot_P35573  (extracellular)
   Genes: AGL

657. prot_P35610_exchange
   -> prot_P35610  (extracellular)
   Genes: SOAT1

658. prot_P35658_exchange
   -> prot_P35658  (extracellular)
   Genes: NUP214

659. prot_P35790_exchange
   -> prot_P35790  (extracellular)
   Genes: CHKA

660. prot_P35813_exchange
   -> prot_P35813  (extracellular)
   Genes: PPM1A

661. prot_P35914_exchange
   -> prot_P35914  (extracellular)
   Genes: HMGCL

662. prot_P36269_exchange
   -> prot_P36269  (extracellular)
   Genes: GGT5

663. prot_P36507_exchange
   -> prot_P36507  (extracellular)
   Genes: MAP2K2

664. prot_P36542_exchange
   -> prot_P36542  (extracellular)
   Genes: ATP5F1C

665. prot_P36543_exchange
   -> prot_P36543  (extracellular)
   Genes: ATP6V1E1

666. prot_P36551_exchange
   -> prot_P36551  (extracellular)
   Genes: CPOX

667. prot_P36871_exchange
   -> prot_P36871  (extracellular)
   Genes: PGM1

668. prot_P36873_exchange
   -> prot_P36873  (extracellular)
   Genes: PPP1CC

669. prot_P36894_exchange
   -> prot_P36894  (extracellular)
   Genes: BMPR1A

670. prot_P36896_exchange
   -> prot_P36896  (extracellular)
   Genes: ACVR1B

671. prot_P36897_exchange
   -> prot_P36897  (extracellular)
   Genes: TGFBR1

672. prot_P36954_exchange
   -> prot_P36954  (extracellular)
   Genes: POLR2I

673. prot_P36956_exchange
   -> prot_P36956  (extracellular)
   Genes: SREBF1

674. prot_P36957_exchange
   -> prot_P36957  (extracellular)
   Genes: DLST

675. prot_P36959_exchange
   -> prot_P36959  (extracellular)
   Genes: GMPR

676. prot_P36969_exchange
   -> prot_P36969  (extracellular)
   Genes: GPX4

677. prot_P37173_exchange
   -> prot_P37173  (extracellular)
   Genes: TGFBR2

678. prot_P37198_exchange
   -> prot_P37198  (extracellular)
   Genes: NUP62

679. prot_P37268_exchange
   -> prot_P37268  (extracellular)
   Genes: FDFT1

680. prot_P37287_exchange
   -> prot_P37287  (extracellular)
   Genes: PIGA

681. prot_P37837_exchange
   -> prot_P37837  (extracellular)
   Genes: TALDO1

682. prot_P38117_exchange
   -> prot_P38117  (extracellular)
   Genes: ETFB

683. prot_P38571_exchange
   -> prot_P38571  (extracellular)
   Genes: LIPA

684. prot_P38606_exchange
   -> prot_P38606  (extracellular)
   Genes: ATP6V1A

685. prot_P39656_exchange
   -> prot_P39656  (extracellular)
   Genes: DDOST

686. prot_P40261_exchange
   -> prot_P40261  (extracellular)
   Genes: NNMT

687. prot_P40925_exchange
   -> prot_P40925  (extracellular)
   Genes: MDH1

688. prot_P40926_exchange
   -> prot_P40926  (extracellular)
   Genes: MDH2

689. prot_P40937_exchange
   -> prot_P40937  (extracellular)
   Genes: RFC5

690. prot_P40939_exchange
   -> prot_P40939  (extracellular)
   Genes: HADHA

691. prot_P41227_exchange
   -> prot_P41227  (extracellular)
   Genes: NAA10

692. prot_P41236_exchange
   -> prot_P41236  (extracellular)
   Genes: PPP1R2

693. prot_P41240_exchange
   -> prot_P41240  (extracellular)
   Genes: CSK

694. prot_P41247_exchange
   -> prot_P41247  (extracellular)
   Genes: PNPLA4

695. prot_P41250_exchange
   -> prot_P41250  (extracellular)
   Genes: GARS1

696. prot_P41252_exchange
   -> prot_P41252  (extracellular)
   Genes: IARS1

697. prot_P41279_exchange
   -> prot_P41279  (extracellular)
   Genes: MAP3K8

698. prot_P41743_exchange
   -> prot_P41743  (extracellular)
   Genes: PRKCI

699. prot_P42126_exchange
   -> prot_P42126  (extracellular)
   Genes: ECI1

700. prot_P42285_exchange
   -> prot_P42285  (extracellular)
   Genes: MTREX

701. prot_P42330_exchange
   -> prot_P42330  (extracellular)
   Genes: AKR1C3

702. prot_P42336_exchange
   -> prot_P42336  (extracellular)
   Genes: PIK3CA

703. prot_P42338_exchange
   -> prot_P42338  (extracellular)
   Genes: PIK3CB

704. prot_P42356_exchange
   -> prot_P42356  (extracellular)
   Genes: PI4KA

705. prot_P42684_exchange
   -> prot_P42684  (extracellular)
   Genes: ABL2

706. prot_P42765_exchange
   -> prot_P42765  (extracellular)
   Genes: ACAA2

707. prot_P42898_exchange
   -> prot_P42898  (extracellular)
   Genes: MTHFR

708. prot_P43034_exchange
   -> prot_P43034  (extracellular)
   Genes: PAFAH1B1

709. prot_P43155_exchange
   -> prot_P43155  (extracellular)
   Genes: CRAT

710. prot_P43234_exchange
   -> prot_P43234  (extracellular)
   Genes: CTSO

711. prot_P43235_exchange
   -> prot_P43235  (extracellular)
   Genes: CTSK

712. prot_P43251_exchange
   -> prot_P43251  (extracellular)
   Genes: BTD

713. prot_P43304_exchange
   -> prot_P43304  (extracellular)
   Genes: GPD2

714. prot_P43353_exchange
   -> prot_P43353  (extracellular)
   Genes: ALDH3B1

715. prot_P43356_exchange
   -> prot_P43356  (extracellular)
   Genes: MAGEA2B

716. prot_P43378_exchange
   -> prot_P43378  (extracellular)
   Genes: PTPN9

717. prot_P43490_exchange
   -> prot_P43490  (extracellular)
   Genes: NAMPT

718. prot_P45954_exchange
   -> prot_P45954  (extracellular)
   Genes: ACADSB

719. prot_P45983_exchange
   -> prot_P45983  (extracellular)
   Genes: MAPK8

720. prot_P45984_exchange
   -> prot_P45984  (extracellular)
   Genes: MAPK9

721. prot_P45985_exchange
   -> prot_P45985  (extracellular)
   Genes: MAP2K4

722. prot_P46019_exchange
   -> prot_P46019  (extracellular)
   Genes: PHKA2

723. prot_P46734_exchange
   -> prot_P46734  (extracellular)
   Genes: MAP2K3

724. prot_P46926_exchange
   -> prot_P46926  (extracellular)
   Genes: GNPDA1

725. prot_P46976_exchange
   -> prot_P46976  (extracellular)
   Genes: GYG1

726. prot_P46977_exchange
   -> prot_P46977  (extracellular)
   Genes: STT3A

727. prot_P47895_exchange
   -> prot_P47895  (extracellular)
   Genes: ALDH1A3

728. prot_P47897_exchange
   -> prot_P47897  (extracellular)
   Genes: QARS1

729. prot_P47985_exchange
   -> prot_P47985  (extracellular)
   Genes: UQCRFS1

730. prot_P48047_exchange
   -> prot_P48047  (extracellular)
   Genes: ATP5PO

731. prot_P48060_exchange
   -> prot_P48060  (extracellular)
   Genes: GLIPR1

732. prot_P48163_exchange
   -> prot_P48163  (extracellular)
   Genes: ME1

733. prot_P48200_exchange
   -> prot_P48200  (extracellular)
   Genes: IREB2

734. prot_P48201_exchange
   -> prot_P48201  (extracellular)
   Genes: ATP5MC3

735. prot_P48426_exchange
   -> prot_P48426  (extracellular)
   Genes: PIP4K2A

736. prot_P48449_exchange
   -> prot_P48449  (extracellular)
   Genes: LSS

737. prot_P48454_exchange
   -> prot_P48454  (extracellular)
   Genes: PPP3CC

738. prot_P48506_exchange
   -> prot_P48506  (extracellular)
   Genes: GCLC

739. prot_P48507_exchange
   -> prot_P48507  (extracellular)
   Genes: GCLM

740. prot_P48637_exchange
   -> prot_P48637  (extracellular)
   Genes: GSS

741. prot_P48651_exchange
   -> prot_P48651  (extracellular)
   Genes: PTDSS1

742. prot_P48728_exchange
   -> prot_P48728  (extracellular)
   Genes: AMT

743. prot_P48729_exchange
   -> prot_P48729  (extracellular)
   Genes: CSNK1A1

744. prot_P48730_exchange
   -> prot_P48730  (extracellular)
   Genes: CSNK1D

745. prot_P48735_exchange
   -> prot_P48735  (extracellular)
   Genes: IDH2

746. prot_P48775_exchange
   -> prot_P48775  (extracellular)
   Genes: TDO2

747. prot_P49005_exchange
   -> prot_P49005  (extracellular)
   Genes: POLD2

748. prot_P49137_exchange
   -> prot_P49137  (extracellular)
   Genes: MAPKAPK2

749. prot_P49189_exchange
   -> prot_P49189  (extracellular)
   Genes: ALDH9A1

750. prot_P49247_exchange
   -> prot_P49247  (extracellular)
   Genes: RPIA

751. prot_P49327_exchange
   -> prot_P49327  (extracellular)
   Genes: FASN

752. prot_P49336_exchange
   -> prot_P49336  (extracellular)
   Genes: CDK8

753. prot_P49354_exchange
   -> prot_P49354  (extracellular)
   Genes: FNTA

754. prot_P49356_exchange
   -> prot_P49356  (extracellular)
   Genes: FNTB

755. prot_P49366_exchange
   -> prot_P49366  (extracellular)
   Genes: DHPS

756. prot_P49411_exchange
   -> prot_P49411  (extracellular)
   Genes: TUFM

757. prot_P49419_exchange
   -> prot_P49419  (extracellular)
   Genes: ALDH7A1

758. prot_P49441_exchange
   -> prot_P49441  (extracellular)
   Genes: INPP1

759. prot_P49585_exchange
   -> prot_P49585  (extracellular)
   Genes: PCYT1A

760. prot_P49588_exchange
   -> prot_P49588  (extracellular)
   Genes: AARS1

761. prot_P49589_exchange
   -> prot_P49589  (extracellular)
   Genes: CARS1

762. prot_P49591_exchange
   -> prot_P49591  (extracellular)
   Genes: SARS1

763. prot_P49593_exchange
   -> prot_P49593  (extracellular)
   Genes: PPM1F

764. prot_P49619_exchange
   -> prot_P49619  (extracellular)
   Genes: DGKG

765. prot_P49641_exchange
   -> prot_P49641  (extracellular)
   Genes: MAN2A2

766. prot_P49674_exchange
   -> prot_P49674  (extracellular)
   Genes: CSNK1E

767. prot_P49748_exchange
   -> prot_P49748  (extracellular)
   Genes: ACADVL

768. prot_P49753_exchange
   -> prot_P49753  (extracellular)
   Genes: ACOT2

769. prot_P49759_exchange
   -> prot_P49759  (extracellular)
   Genes: CLK1

770. prot_P49760_exchange
   -> prot_P49760  (extracellular)
   Genes: CLK2

771. prot_P49761_exchange
   -> prot_P49761  (extracellular)
   Genes: CLK3

772. prot_P49790_exchange
   -> prot_P49790  (extracellular)
   Genes: NUP153

773. prot_P49792_exchange
   -> prot_P49792  (extracellular)
   Genes: RANBP2

774. prot_P49821_exchange
   -> prot_P49821  (extracellular)
   Genes: NDUFV1

775. prot_P49842_exchange
   -> prot_P49842  (extracellular)
   Genes: WHR1

776. prot_P49902_exchange
   -> prot_P49902  (extracellular)
   Genes: NT5C2

777. prot_P49914_exchange
   -> prot_P49914  (extracellular)
   Genes: MTHFS

778. prot_P49915_exchange
   -> prot_P49915  (extracellular)
   Genes: GMPS

779. prot_P49961_exchange
   -> prot_P49961  (extracellular)
   Genes: ENTPD1

780. prot_P50053_exchange
   -> prot_P50053  (extracellular)
   Genes: KHK

781. prot_P50135_exchange
   -> prot_P50135  (extracellular)
   Genes: HNMT

782. prot_P50213_exchange
   -> prot_P50213  (extracellular)
   Genes: IDH3A

783. prot_P50225_exchange
   -> prot_P50225  (extracellular)
   Genes: SULT1A1

784. prot_P50336_exchange
   -> prot_P50336  (extracellular)
   Genes: PPOX

785. prot_P50416_exchange
   -> prot_P50416  (extracellular)
   Genes: CPT1A

786. prot_P50570_exchange
   -> prot_P50570  (extracellular)
   Genes: DNM2

787. prot_P50613_exchange
   -> prot_P50613  (extracellular)
   Genes: CDK7

788. prot_P50747_exchange
   -> prot_P50747  (extracellular)
   Genes: HLCS

789. prot_P50750_exchange
   -> prot_P50750  (extracellular)
   Genes: CDK9

790. prot_P50897_exchange
   -> prot_P50897  (extracellular)
   Genes: PPT1

791. prot_P51003_exchange
   -> prot_P51003  (extracellular)
   Genes: PAPOLA

792. prot_P51178_exchange
   -> prot_P51178  (extracellular)
   Genes: PLCD1

793. prot_P51452_exchange
   -> prot_P51452  (extracellular)
   Genes: DUSP3

794. prot_P51553_exchange
   -> prot_P51553  (extracellular)
   Genes: IDH3G

795. prot_P51570_exchange
   -> prot_P51570  (extracellular)
   Genes: GALK1

796. prot_P51617_exchange
   -> prot_P51617  (extracellular)
   Genes: IRAK1

797. prot_P51648_exchange
   -> prot_P51648  (extracellular)
   Genes: ALDH3A2

798. prot_P51649_exchange
   -> prot_P51649  (extracellular)
   Genes: ALDH5A1

799. prot_P51659_exchange
   -> prot_P51659  (extracellular)
   Genes: HSD17B4

800. prot_P51687_exchange
   -> prot_P51687  (extracellular)
   Genes: SUOX

801. prot_P51688_exchange
   -> prot_P51688  (extracellular)
   Genes: SGSH

802. prot_P51689_exchange
   -> prot_P51689  (extracellular)
   Genes: ARSD

803. prot_P51690_exchange
   -> prot_P51690  (extracellular)
   Genes: ARSL

804. prot_P51812_exchange
   -> prot_P51812  (extracellular)
   Genes: RPS6KA3

805. prot_P51817_exchange
   -> prot_P51817  (extracellular)
   Genes: PRKX

806. prot_P51828_exchange
   -> prot_P51828  (extracellular)
   Genes: ADCY7

807. prot_P51857_exchange
   -> prot_P51857  (extracellular)
   Genes: AKR1D1

808. prot_P51955_exchange
   -> prot_P51955  (extracellular)
   Genes: NEK2

809. prot_P51956_exchange
   -> prot_P51956  (extracellular)
   Genes: NEK3

810. prot_P51957_exchange
   -> prot_P51957  (extracellular)
   Genes: NEK4

811. prot_P51970_exchange
   -> prot_P51970  (extracellular)
   Genes: NDUFA8

812. prot_P52209_exchange
   -> prot_P52209  (extracellular)
   Genes: PGD

813. prot_P52429_exchange
   -> prot_P52429  (extracellular)
   Genes: DGKE

814. prot_P52434_exchange
   -> prot_P52434  (extracellular)
   Genes: POLR2H

815. prot_P52435_exchange
   -> prot_P52435  (extracellular)
   Genes: POLR2J

816. prot_P52788_exchange
   -> prot_P52788  (extracellular)
   Genes: SMS

817. prot_P52789_exchange
   -> prot_P52789  (extracellular)
   Genes: HK2

818. prot_P52824_exchange
   -> prot_P52824  (extracellular)
   Genes: DGKQ

819. prot_P52848_exchange
   -> prot_P52848  (extracellular)
   Genes: NDST1

820. prot_P52849_exchange
   -> prot_P52849  (extracellular)
   Genes: NDST2

821. prot_P52895_exchange
   -> prot_P52895  (extracellular)
   Genes: AKR1C2

822. prot_P52948_exchange
   -> prot_P52948  (extracellular)
   Genes: NUP98

823. prot_P53004_exchange
   -> prot_P53004  (extracellular)
   Genes: BLVRA

824. prot_P53041_exchange
   -> prot_P53041  (extracellular)
   Genes: PPP5C

825. prot_P53350_exchange
   -> prot_P53350  (extracellular)
   Genes: PLK1

826. prot_P53396_exchange
   -> prot_P53396  (extracellular)
   Genes: ACLY

827. prot_P53597_exchange
   -> prot_P53597  (extracellular)
   Genes: SUCLG1

828. prot_P53602_exchange
   -> prot_P53602  (extracellular)
   Genes: MVD

829. prot_P53634_exchange
   -> prot_P53634  (extracellular)
   Genes: CTSC

830. prot_P53667_exchange
   -> prot_P53667  (extracellular)
   Genes: LIMK1

831. prot_P53671_exchange
   -> prot_P53671  (extracellular)
   Genes: LIMK2

832. prot_P53701_exchange
   -> prot_P53701  (extracellular)
   Genes: HCCS

833. prot_P53778_exchange
   -> prot_P53778  (extracellular)
   Genes: MAPK12

834. prot_P53803_exchange
   -> prot_P53803  (extracellular)
   Genes: POLR2K

835. prot_P53816_exchange
   -> prot_P53816  (extracellular)
   Genes: PLAAT3

836. prot_P54098_exchange
   -> prot_P54098  (extracellular)
   Genes: POLG

837. prot_P54136_exchange
   -> prot_P54136  (extracellular)
   Genes: RARS1

838. prot_P54317_exchange
   -> prot_P54317  (extracellular)
   Genes: PNLIPRP2

839. prot_P54577_exchange
   -> prot_P54577  (extracellular)
   Genes: YARS1

840. prot_P54687_exchange
   -> prot_P54687  (extracellular)
   Genes: BCAT1

841. prot_P54709_exchange
   -> prot_P54709  (extracellular)
   Genes: ATP1B3

842. prot_P54753_exchange
   -> prot_P54753  (extracellular)
   Genes: EPHB3

843. prot_P54756_exchange
   -> prot_P54756  (extracellular)
   Genes: EPHA5

844. prot_P54760_exchange
   -> prot_P54760  (extracellular)
   Genes: EPHB4

845. prot_P54764_exchange
   -> prot_P54764  (extracellular)
   Genes: EPHA4

846. prot_P54802_exchange
   -> prot_P54802  (extracellular)
   Genes: NAGLU

847. prot_P54803_exchange
   -> prot_P54803  (extracellular)
   Genes: GALC

848. prot_P54819_exchange
   -> prot_P54819  (extracellular)
   Genes: AK2

849. prot_P54886_exchange
   -> prot_P54886  (extracellular)
   Genes: ALDH18A1

850. prot_P54922_exchange
   -> prot_P54922  (extracellular)
   Genes: ADPRH

851. prot_P55058_exchange
   -> prot_P55058  (extracellular)
   Genes: PLTP

852. prot_P55084_exchange
   -> prot_P55084  (extracellular)
   Genes: HADHB

853. prot_P55263_exchange
   -> prot_P55263  (extracellular)
   Genes: ADK

854. prot_P55786_exchange
   -> prot_P55786  (extracellular)
   Genes: NPEPPS

855. prot_P55809_exchange
   -> prot_P55809  (extracellular)
   Genes: OXCT1

856. prot_P56134_exchange
   -> prot_P56134  (extracellular)
   Genes: ATP5MF

857. prot_P56180_exchange
   -> prot_P56180  (extracellular)
   Genes: TPTE

858. prot_P56181_exchange
   -> prot_P56181  (extracellular)
   Genes: NDUFV3

859. prot_P56192_exchange
   -> prot_P56192  (extracellular)
   Genes: MARS1

860. prot_P56282_exchange
   -> prot_P56282  (extracellular)
   Genes: POLE2

861. prot_P56378_exchange
   -> prot_P56378  (extracellular)
   Genes: ATP5MJ

862. prot_P56381_exchange
   -> prot_P56381  (extracellular)
   Genes: ATP5F1E

863. prot_P56385_exchange
   -> prot_P56385  (extracellular)
   Genes: ATP5ME

864. prot_P56556_exchange
   -> prot_P56556  (extracellular)
   Genes: NDUFA6

865. prot_P56937_exchange
   -> prot_P56937  (extracellular)
   Genes: HSD17B7

866. prot_P57054_exchange
   -> prot_P57054  (extracellular)
   Genes: PIGP

867. prot_P57078_exchange
   -> prot_P57078  (extracellular)
   Genes: RIPK4

868. prot_P57740_exchange
   -> prot_P57740  (extracellular)
   Genes: NUP107

869. prot_P60174_exchange
   -> prot_P60174  (extracellular)
   Genes: TPI1

870. prot_P60484_exchange
   -> prot_P60484  (extracellular)
   Genes: PTEN

871. prot_P60510_exchange
   -> prot_P60510  (extracellular)
   Genes: PPP4C

872. prot_P60891_exchange
   -> prot_P60891  (extracellular)
   Genes: PRPS1

873. prot_P61009_exchange
   -> prot_P61009  (extracellular)
   Genes: SPCS3

874. prot_P61218_exchange
   -> prot_P61218  (extracellular)
   Genes: POLR2F

875. prot_P61421_exchange
   -> prot_P61421  (extracellular)
   Genes: ATP6V0D1

876. prot_P61457_exchange
   -> prot_P61457  (extracellular)
   Genes: PCBD1

877. prot_P61599_exchange
   -> prot_P61599  (extracellular)
   Genes: NAA20

878. prot_P61803_exchange
   -> prot_P61803  (extracellular)
   Genes: DAD1

879. prot_P62136_exchange
   -> prot_P62136  (extracellular)
   Genes: PPP1CA

880. prot_P62140_exchange
   -> prot_P62140  (extracellular)
   Genes: PPP1CB

881. prot_P62487_exchange
   -> prot_P62487  (extracellular)
   Genes: POLR2G

882. prot_P62714_exchange
   -> prot_P62714  (extracellular)
   Genes: PPP2CB

883. prot_P62875_exchange
   -> prot_P62875  (extracellular)
   Genes: POLR2L

884. prot_P63098_exchange
   -> prot_P63098  (extracellular)
   Genes: PPP3R1

885. prot_P63151_exchange
   -> prot_P63151  (extracellular)
   Genes: PPP2R2A

886. prot_P67775_exchange
   -> prot_P67775  (extracellular)
   Genes: PPP2CA

887. prot_P67812_exchange
   -> prot_P67812  (extracellular)
   Genes: SEC11A

888. prot_P67870_exchange
   -> prot_P67870  (extracellular)
   Genes: CSNK2B

889. prot_P68104_exchange
   -> prot_P68104  (extracellular)
   Genes: EEF1A1

890. prot_P68400_exchange
   -> prot_P68400  (extracellular)
   Genes: CSNK2A1

891. prot_P68402_exchange
   -> prot_P68402  (extracellular)
   Genes: PAFAH1B2

892. prot_P78329_exchange
   -> prot_P78329  (extracellular)
   Genes: CYP4F2

893. prot_P78330_exchange
   -> prot_P78330  (extracellular)
   Genes: PSPH

894. prot_P78356_exchange
   -> prot_P78356  (extracellular)
   Genes: PIP4K2B

895. prot_P78362_exchange
   -> prot_P78362  (extracellular)
   Genes: SRPK2

896. prot_P78368_exchange
   -> prot_P78368  (extracellular)
   Genes: CSNK1G2

897. prot_P78417_exchange
   -> prot_P78417  (extracellular)
   Genes: GSTO1

898. prot_P78527_exchange
   -> prot_P78527  (extracellular)
   Genes: PRKDC

899. prot_P78540_exchange
   -> prot_P78540  (extracellular)
   Genes: ARG2

900. prot_P80192_exchange
   -> prot_P80192  (extracellular)
   Genes: MAP3K9

901. prot_P83881_exchange
   -> prot_P83881  (extracellular)
   Genes: RPL36A

902. prot_P83916_exchange
   -> prot_P83916  (extracellular)
   Genes: CBX1

903. prot_P98160_exchange
   -> prot_P98160  (extracellular)
   Genes: HSPG2

904. prot_P98194_exchange
   -> prot_P98194  (extracellular)
   Genes: ATP2C1

905. prot_P98196_exchange
   -> prot_P98196  (extracellular)
   Genes: ATP11A

906. prot_P98198_exchange
   -> prot_P98198  (extracellular)
   Genes: ATP8B2

907. prot_Q00526_exchange
   -> prot_Q00526  (extracellular)
   Genes: CDK3

908. prot_Q00532_exchange
   -> prot_Q00532  (extracellular)
   Genes: CDKL1

909. prot_Q00534_exchange
   -> prot_Q00534  (extracellular)
   Genes: CDK6

910. prot_Q00535_exchange
   -> prot_Q00535  (extracellular)
   Genes: CDK5

911. prot_Q00536_exchange
   -> prot_Q00536  (extracellular)
   Genes: CDK16

912. prot_Q00537_exchange
   -> prot_Q00537  (extracellular)
   Genes: CDK17

913. prot_Q00796_exchange
   -> prot_Q00796  (extracellular)
   Genes: SORD

914. prot_Q00973_exchange
   -> prot_Q00973  (extracellular)
   Genes: B4GALNT1

915. prot_Q01415_exchange
   -> prot_Q01415  (extracellular)
   Genes: GALK2

916. prot_Q01432_exchange
   -> prot_Q01432  (extracellular)
   Genes: AMPD3

917. prot_Q01433_exchange
   -> prot_Q01433  (extracellular)
   Genes: AMPD2

918. prot_Q01469_exchange
   -> prot_Q01469  (extracellular)
   Genes: FABP5

919. prot_Q01581_exchange
   -> prot_Q01581  (extracellular)
   Genes: HMGCS1

920. prot_Q01813_exchange
   -> prot_Q01813  (extracellular)
   Genes: PFKP

921. prot_Q01968_exchange
   -> prot_Q01968  (extracellular)
   Genes: OCRL

922. prot_Q01970_exchange
   -> prot_Q01970  (extracellular)
   Genes: PLCB3

923. prot_Q01973_exchange
   -> prot_Q01973  (extracellular)
   Genes: ROR1

924. prot_Q02083_exchange
   -> prot_Q02083  (extracellular)
   Genes: NAAA

925. prot_Q02127_exchange
   -> prot_Q02127  (extracellular)
   Genes: DHODH

926. prot_Q02156_exchange
   -> prot_Q02156  (extracellular)
   Genes: PRKCE

927. prot_Q02218_exchange
   -> prot_Q02218  (extracellular)
   Genes: OGDH

928. prot_Q02252_exchange
   -> prot_Q02252  (extracellular)
   Genes: ALDH6A1

929. prot_Q02318_exchange
   -> prot_Q02318  (extracellular)
   Genes: CYP27A1

930. prot_Q02338_exchange
   -> prot_Q02338  (extracellular)
   Genes: BDH1

931. prot_Q02742_exchange
   -> prot_Q02742  (extracellular)
   Genes: GCNT1

932. prot_Q02750_exchange
   -> prot_Q02750  (extracellular)
   Genes: MAP2K1

933. prot_Q02779_exchange
   -> prot_Q02779  (extracellular)
   Genes: MAP3K10

934. prot_Q02809_exchange
   -> prot_Q02809  (extracellular)
   Genes: PLOD1

935. prot_Q03013_exchange
   -> prot_Q03013  (extracellular)
   Genes: GSTM4

936. prot_Q03154_exchange
   -> prot_Q03154  (extracellular)
   Genes: ACY1

937. prot_Q03164_exchange
   -> prot_Q03164  (extracellular)
   Genes: KMT2A

938. prot_Q03393_exchange
   -> prot_Q03393  (extracellular)
   Genes: PTS

939. prot_Q03426_exchange
   -> prot_Q03426  (extracellular)
   Genes: MVK

940. prot_Q04446_exchange
   -> prot_Q04446  (extracellular)
   Genes: GBE1

941. prot_Q04760_exchange
   -> prot_Q04760  (extracellular)
   Genes: GLO1

942. prot_Q04771_exchange
   -> prot_Q04771  (extracellular)
   Genes: ACVR1

943. prot_Q04828_exchange
   -> prot_Q04828  (extracellular)
   Genes: AKR1C1

944. prot_Q05193_exchange
   -> prot_Q05193  (extracellular)
   Genes: DNM1

945. prot_Q05209_exchange
   -> prot_Q05209  (extracellular)
   Genes: PTPN12

946. prot_Q05397_exchange
   -> prot_Q05397  (extracellular)
   Genes: PTK2

947. prot_Q05469_exchange
   -> prot_Q05469  (extracellular)
   Genes: LIPE

948. prot_Q05639_exchange
   -> prot_Q05639  (extracellular)
   Genes: EEF1A2

949. prot_Q05655_exchange
   -> prot_Q05655  (extracellular)
   Genes: PRKCD

950. prot_Q05923_exchange
   -> prot_Q05923  (extracellular)
   Genes: DUSP2

951. prot_Q05932_exchange
   -> prot_Q05932  (extracellular)
   Genes: FPGS

952. prot_Q05D32_exchange
   -> prot_Q05D32  (extracellular)
   Genes: CTDSPL2

953. prot_Q06055_exchange
   -> prot_Q06055  (extracellular)
   Genes: ATP5MC2

954. prot_Q06124_exchange
   -> prot_Q06124  (extracellular)
   Genes: PTPN11

955. prot_Q06136_exchange
   -> prot_Q06136  (extracellular)
   Genes: KDSR

956. prot_Q06190_exchange
   -> prot_Q06190  (extracellular)
   Genes: PPP2R3A

957. prot_Q06203_exchange
   -> prot_Q06203  (extracellular)
   Genes: PPAT

958. prot_Q06210_exchange
   -> prot_Q06210  (extracellular)
   Genes: GFPT1

959. prot_Q06278_exchange
   -> prot_Q06278  (extracellular)
   Genes: AOX1

960. prot_Q06418_exchange
   -> prot_Q06418  (extracellular)
   Genes: TYRO3

961. prot_Q06520_exchange
   -> prot_Q06520  (extracellular)
   Genes: SULT2A1

962. prot_Q06830_exchange
   -> prot_Q06830  (extracellular)
   Genes: PRDX1

963. prot_Q07002_exchange
   -> prot_Q07002  (extracellular)
   Genes: CDK18

964. prot_Q07326_exchange
   -> prot_Q07326  (extracellular)
   Genes: PIGF

965. prot_Q07864_exchange
   -> prot_Q07864  (extracellular)
   Genes: POLE

966. prot_Q07912_exchange
   -> prot_Q07912  (extracellular)
   Genes: TNK2

967. prot_Q07973_exchange
   -> prot_Q07973  (extracellular)
   Genes: CYP24A1

968. prot_Q08209_exchange
   -> prot_Q08209  (extracellular)
   Genes: PPP3CA

969. prot_Q08257_exchange
   -> prot_Q08257  (extracellular)
   Genes: CRYZ

970. prot_Q08345_exchange
   -> prot_Q08345  (extracellular)
   Genes: DDR1

971. prot_Q08426_exchange
   -> prot_Q08426  (extracellular)
   Genes: EHHADH

972. prot_Q08477_exchange
   -> prot_Q08477  (extracellular)
   Genes: CYP4F3

973. prot_Q08499_exchange
   -> prot_Q08499  (extracellular)
   Genes: PDE4D

974. prot_Q09013_exchange
   -> prot_Q09013  (extracellular)
   Genes: DMPK

975. prot_Q09328_exchange
   -> prot_Q09328  (extracellular)
   Genes: MGAT5

976. prot_Q10469_exchange
   -> prot_Q10469  (extracellular)
   Genes: MGAT2

977. prot_Q10471_exchange
   -> prot_Q10471  (extracellular)
   Genes: GALNT2

978. prot_Q10472_exchange
   -> prot_Q10472  (extracellular)
   Genes: GALNT1

979. prot_Q10586_exchange
   -> prot_Q10586  (extracellular)
   Genes: DBP

980. prot_Q10588_exchange
   -> prot_Q10588  (extracellular)
   Genes: BST1